Gut microbiome atlas model msp_0084: Drug metabolism - other enzymes
Organism: Prevotella sp. RUG457 & sp. RUG782 & sp. CAG:386 (metagenomic species pangenome msp_0084)
11 reactions.
The model file names no subsystems; reactions are grouped by the subsystem or pathway that their identifiers have in BiGG, VMH, KEGG or MetaCyc, so a group may be only a fragment of its pathway.

1. 5'-deoxy-5-fluorocytidine aminohydrolase, EC 3.5.4.5
   NH3 + Doxifluridine → H2O + H+ + 5'-Deoxy-5-fluorocytidine  (cytosol)

2. 5-fluorouridine:phosphate alpha-D-ribosyltransferase, EC 2.4.2.3
   Ribose 1-phosphate + 5-FU ⇌ Phosphate + H+ + 5-Fluorouridine  (cytosol)

3. ATP:5-fluorouridine 5'-phosphotransferase, EC 2.7.1.48
   ATP + 5-Fluorouridine ⇌ ADP + 5-Fluorouridine monophosphate  (cytosol)

4. 5-fluorouridine monophosphate:diphosphate, EC 2.4.2.10
   PRPP + 5-FU → PPi + 5-Fluorouridine monophosphate  (cytosol)

5. ATP:5-fluorodeoxyuridine 5'-phosphotransferase, EC 2.7.1.21
   ATP + Floxuridine → ADP + 5-Fluorodeoxyuridine monophosphate  (cytosol)

6. 6-thioinosine 5'-monophosphate:diphosphate, EC 2.4.2.8
   PRPP + Mercaptopurine ⇌ PPi + 6-Thioinosine 5'-monophosphate  (cytosol)

7. 6-thioinosine 5'-monophosphate:NAD+ oxidoreductase, EC 1.1.1.205
   H2O + NAD + 6-Thioinosine 5'-monophosphate ⇌ NADH + H+ + 6-Thioxanthine 5'-monophosphate  (cytosol)

8. 6-methylthiopurine 5'-monophosphate ribonucleotide:diphosphate, EC 2.4.2.8
   PRPP + 6-Methylmercaptopurine → PPi + 6-Methylthioinosine-5'-monophosphate  (cytosol)

9. 6-thioguanosine monophosphate:diphosphate, EC 2.4.2.8
   PRPP + Thioguanine ⇌ PPi + 6-Thioguanosine monophosphate  (cytosol)

10. 6-thioxanthine 5'-monophosphate:L-glutamine amido-ligase, EC 6.3.5.2
   PPi + AMP + L-Glutamate + H+ + 6-Thioguanosine monophosphate → H2O + ATP + L-Glutamine + 6-Thioxanthine 5'-monophosphate  (cytosol)

11. SN38 glucuronide glucuronosohydrolase, EC 3.2.1.31
   H2O + SN-38G → Glucuronate + SN-38  (cytosol)